Cysteine metabolism in an organism or community that the file does not name
Subsystem of S. cerevisiae genome-scale model (desmondlun/MOST), a genome-scale metabolic model of an organism or community that the file does not name. It holds 11 reactions.

reaction | equation | compartment | EC | gene rule | PMID
APA1_3: ADP-sulfurylase | ADP + sulfate <=> 5'-adenylyl sulfate + phosphate | cytosol | 2.7.7.5 | - | -
MET14: Adenylyl-sulfate kinase | 5'-adenylyl sulfate + ATP => 3'-phospho-5'-adenylyl sulfate + ADP | cytosol | 2.7.1.25 | - | -
MET16: Phosphoadenosine phosphosulfate reductase | 3'-phospho-5'-adenylyl sulfate + thioredoxin dithiol => adenosine 3',5'-bisphosphate + thioredoxin disulfide + sulfite | cytosol | 1.8.4.8 | - | -
MET22: 3'(2'),5'-bisphosphate nucleotidase | adenosine 3',5'-bisphosphate => AMP + phosphate | cytosol | 3.1.3.7 | - | -
ECM17: Sulfite reductase [NADPH] subunit beta | 3 NADPH + sulfite <=> H2S + 3 NADP(+) | cytosol | 1.8.1.2 | - | -
MET10: Sulfite reductase [NADPH] flavoprotein component | 3 NADPH + sulfite <=> H2S + 3 NADP(+) | cytosol | 1.8.1.2 | - | -
YGR012W: Putative cysteine synthase | H2S + O-acetyl-L-serine => acetate + L-cysteine | cytosol | 2.5.1.47 | - | -
MET2: Homoserine O-acetyltransferase | acetyl-CoA + L-homoserine <=> CoA + O-acetyl-L-homoserine | cytosol | 2.3.1.31 | - | -
MET3: Sulfate adenylyltransferase | ATP + sulfate => 5'-adenylyl sulfate + diphosphate | cytosol | 2.7.7.4 | - | -
U48_: Serine transacetylase | acetyl-CoA + L-serine => CoA + O-acetyl-L-serine | cytosol | 2.3.1.30 | - | -
YGR012W_1: Putative cysteine synthase | ATP [mitochondria] + L-cysteine [mitochondria] + tRNA(Cys) [mitochondria] => AMP [cytosol] + L-cysteinyl-tRNA(Cys) [mitochondria] + diphosphate [mitochondria] | several | 2.5.1.47 | - | -